One subsystem of AGORA2 Lachnoclostridium nov ERR1022276, a genome-scale metabolic model of Lachnoclostridium nov ERR1022276, version 2.01: 14 reactions and 28 genes.
Reactions are grouped by the subsystem they have in other AGORA2 strains.

1. Deoxyribokinase, EC 2.7.1.15
   ATP + 2-deoxy-D-ribose => 2-deoxy-D-ribose 5-phosphate(2-) + ADP + proton  (cytoplasm)
   Genes: ERR1022276.contigs.RAST.CDS.2475 or ERR1022276.contigs.RAST.CDS.1846

2. 2-Deoxy-D-Ribose 1-Phosphate 1, 5-Phosphomutase Ec:5.4.2.7
   2-Deoxy-D-ribose 1-phosphate <=> 2-deoxy-D-ribose 5-phosphate(2-)  (cytoplasm)
   Genes: ERR1022276.contigs.RAST.CDS.1962

3. 2-dehydro-3-deoxy-D-gluconate-6-phosphate, EC 4.1.2.14
   2-Dehydro-3-deoxy-D-gluconate 6-phosphate <=> Glyceraldehyde 3-phosphate + Pyruvate  (cytoplasm)
   Genes: ERR1022276.contigs.RAST.CDS.462 and ERR1022276.contigs.RAST.CDS.462

4. Transaldolase, EC 2.2.1.2
   Glyceraldehyde 3-phosphate + Sedoheptulose 7-phosphate <=> D-Erythrose 4-phosphate + D-Fructose 6-phosphate  (cytoplasm)
   Genes: ERR1022276.contigs.RAST.CDS.2812

5. Sedoheptulose 1,7-bisphosphate D-glyceraldehyde-3-phosphate-lyase, EC 4.1.2.13
   Sedoheptulose 1,7-bisphosphate <=> Dihydroxyacetone phosphate + D-Erythrose 4-phosphate  (cytoplasm)
   Genes: ERR1022276.contigs.RAST.CDS.1331 or ERR1022276.contigs.RAST.CDS.634 or ERR1022276.contigs.RAST.CDS.965 or ERR1022276.contigs.RAST.CDS.111 or ERR1022276.contigs.RAST.CDS.1780 or ERR1022276.contigs.RAST.CDS.394 or ERR1022276.contigs.RAST.CDS.107 or ERR1022276.contigs.RAST.CDS.1350

6. Transketolase, EC 2.2.1.1
   D-Erythrose 4-phosphate + D-xylulose 5-phosphate(2-) <=> D-Fructose 6-phosphate + Glyceraldehyde 3-phosphate  (cytoplasm)
   Genes: ERR1022276.contigs.RAST.CDS.625 or ERR1022276.contigs.RAST.CDS.901 or ERR1022276.contigs.RAST.CDS.342 or ERR1022276.contigs.RAST.CDS.902 or ERR1022276.contigs.RAST.CDS.343 or ERR1022276.contigs.RAST.CDS.624

7. Transketolase, EC 2.2.1.1
   alpha-D-Ribose 5-phosphate + D-xylulose 5-phosphate(2-) <=> Glyceraldehyde 3-phosphate + Sedoheptulose 7-phosphate  (cytoplasm)
   Genes: ERR1022276.contigs.RAST.CDS.625 or ERR1022276.contigs.RAST.CDS.342 or ERR1022276.contigs.RAST.CDS.901 or ERR1022276.contigs.RAST.CDS.902 or ERR1022276.contigs.RAST.CDS.343 or ERR1022276.contigs.RAST.CDS.624

8. ATPSedoheptulose 7-phosphate 1-phosphotransferase, EC 2.7.1.11
   ATP + Sedoheptulose 7-phosphate => ADP + proton + Sedoheptulose 1,7-bisphosphate  (cytoplasm)
   Genes: ERR1022276.contigs.RAST.CDS.989

9. Phosphopentomutase, EC 5.4.2.-, 5.4.2.2, 5.4.2.7
   alpha-D-Ribose 1-phosphate <=> alpha-D-Ribose 5-phosphate  (cytoplasm)
   Genes: ERR1022276.contigs.RAST.CDS.1962

10. Phosphoribosylpyrophosphate Synthetase, EC 2.7.6.1
   ATP + alpha-D-Ribose 5-phosphate <=> AMP + proton + 5-Phospho-alpha-D-ribose 1-diphosphate  (cytoplasm)
   Genes: ERR1022276.contigs.RAST.CDS.1519 or ERR1022276.contigs.RAST.CDS.1842

11. Ribose-5-Phosphate Isomerase, EC 5.3.1.6
   alpha-D-Ribose 5-phosphate <=> D-ribulose 5-phosphate(2-)  (cytoplasm)
   Genes: ERR1022276.contigs.RAST.CDS.956 or ERR1022276.contigs.RAST.CDS.1537

12. Ribulose 5-Phosphate 3-Epimerase, EC 5.1.3.1
   D-ribulose 5-phosphate(2-) <=> D-xylulose 5-phosphate(2-)  (cytoplasm)
   Genes: ERR1022276.contigs.RAST.CDS.2490 or ERR1022276.contigs.RAST.CDS.1392

13. Ribokinase, EC 2.7.1.15
   ATP + D-ribose => ADP + proton + alpha-D-Ribose 5-phosphate  (cytoplasm)
   Genes: ERR1022276.contigs.RAST.CDS.1846 or ERR1022276.contigs.RAST.CDS.2475

14. Xylulokinase, EC 2.7.1.17
   ATP + D-xylulose => ADP + proton + D-xylulose 5-phosphate(2-)  (cytoplasm)
   Genes: ERR1022276.contigs.RAST.CDS.2489 or ERR1022276.contigs.RAST.CDS.181

Genes: ERR1022276.contigs.RAST.CDS.2475, ERR1022276.contigs.RAST.CDS.1846, ERR1022276.contigs.RAST.CDS.462, ERR1022276.contigs.RAST.CDS.1331, ERR1022276.contigs.RAST.CDS.634, ERR1022276.contigs.RAST.CDS.965, ERR1022276.contigs.RAST.CDS.111, ERR1022276.contigs.RAST.CDS.1780, ERR1022276.contigs.RAST.CDS.394, ERR1022276.contigs.RAST.CDS.107, ERR1022276.contigs.RAST.CDS.1350, ERR1022276.contigs.RAST.CDS.989, ERR1022276.contigs.RAST.CDS.1962, ERR1022276.contigs.RAST.CDS.1519, ERR1022276.contigs.RAST.CDS.1842, ERR1022276.contigs.RAST.CDS.2490, ERR1022276.contigs.RAST.CDS.1392, ERR1022276.contigs.RAST.CDS.956, ERR1022276.contigs.RAST.CDS.1537, ERR1022276.contigs.RAST.CDS.2812, ERR1022276.contigs.RAST.CDS.625, ERR1022276.contigs.RAST.CDS.342, ERR1022276.contigs.RAST.CDS.901, ERR1022276.contigs.RAST.CDS.902, ERR1022276.contigs.RAST.CDS.343, ERR1022276.contigs.RAST.CDS.624, ERR1022276.contigs.RAST.CDS.2489, ERR1022276.contigs.RAST.CDS.181

Subsystem: Pentose phosphate pathway